Cardiolipin Biosynthesis CL(15:0/17:0/18:0/21:0) (SMP0204939, PW206632)

Organism: Homo sapiens
Category: Metabolic

Description:
Cardiolipin (CL) is an important component of the inner mitochondrial membrane where it constitutes about 20% of the total lipid composition. It is essential for the optimal function of numerous enzymes that are involved in mitochondrial energy metabolism (Wikipedia). Cardiolipin biosynthesis occurs mainly in the mitochondria, but there also exists an alternative synthesis route for CDP-diacylglycerol that takes place in the endoplasmic reticulum. This second route may supplement this pathway. All membrane-localized enzymes are coloured dark green in the image. First, dihydroxyacetone phosphate (or glycerone phosphate) from glycolysis is used by the cytosolic enzyme glycerol-3-phosphate dehydrogenase [NAD(+)] to synthesize sn-glycerol 3-phosphate. Second, the mitochondrial outer membrane enzyme glycerol-3-phosphate acyltransferase esterifies an acyl-group to the sn-1 position of sn-glycerol 3-phosphate to form 1-acyl-sn-glycerol 3-phosphate (lysophosphatidic acid or LPA). Third, the enzyme 1-acyl-sn-glycerol-3-phosphate acyltransferase converts LPA into phosphatidic acid (PA or 1,2-diacyl-sn-glycerol 3-phosphate) by esterifying an acyl-group to the sn-2 position of the glycerol backbone. PA is then transferred to the inner mitochondrial membrane to continue cardiolipin synthesis. Fourth, magnesium-dependent phosphatidate cytidylyltransferase catalyzes the conversion of PA into CDP-diacylglycerol. Fifth, CDP-diacylglycerol--glycerol-3-phosphate 3-phosphatidyltransferase synthesizes phosphatidylglycerophosphate (PGP). Sixth, phosphatidylglycerophosphatase and protein-tyrosine phosphatase dephosphorylates PGP to form phosphatidylglycerol (PG). Last, cardiolipin synthase catalyzes the synthesis of cardiolipin by transferring a phosphatidyl group from a second CDP-diacylglycerol to PG. It requires a divalent metal cation cofactor.

References:
PMID 16678169, PMID 21173190, PMID 22409430, PMID 18238778, PMID 16460752, PMID 24549054, PMID 7772607, PMID 14702039, PMID 17974005